De Novo Triacylglycerol Biosynthesis TG(22:4(7Z,10Z,13Z,16Z)/24:1(15Z)/24:1(15Z)) (SMP0077115, PW078131)

Organism: Bos taurus
Category: Metabolic

Summary:
A triglyceride (TG, triacylglycerol, TAG, or triacylglyceride) is an ester derived from glycerol and three fatty acids. Triglycerides are the main constituents of body fat in humans and other animals, as well as vegetable fat. They are also present in the blood to enable the bidirectional transference of adipose fat and blood glucose from the liver, and are a major component of human skin oils (Wikipedia). De novo biosynthesis of triglycerides is also known as the phosphatidic acid pathway, and it is mainly associated with the liver and adipose tissue. All membrane-localized enzymes are coloured dark green in the image. First, dihydroxyacetone phosphate (or glycerone phosphate) from glycolysis is used by the cytosolic enzyme glycerol-3-phosphate dehydrogenase [NAD(+)] to synthesize sn-glycerol 3-phosphate. Second, the mitochondrial outer membrane enzyme glycerol-3-phosphate acyltransferase esterifies an acyl-group to the sn-1 position of sn-glycerol 3-phosphate to form 1-acyl-sn-glycerol 3-phosphate (lysophosphatidic acid or LPA). The next three steps are localized to the endoplasmic reticulum membrane. The enzyme 1-acyl-sn-glycerol-3-phosphate acyltransferase converts LPA into phosphatidic acid (1,2-diacyl-sn-glycerol 3-phosphate) by esterifying an acyl-group to the sn-2 position of the glycerol backbone. Next, magnesium-dependent phosphatidate phosphatase catalyzes the conversion of phosphatidic acid into diacylglycerol. Last, the enzyme diacylglycerol O-acyltransferase synthesizes triacylglycerol from diacylglycerol and a fatty acyl-CoA.

Proteins:
Glycerol-3-phosphate dehydrogenase [NAD(+)], cytoplasmic (GPD1, Q5EA88); Dihydroxyacetone phosphate acyltransferase (GNPAT, A4IF87); Lipin 1 (LPIN1, E1BPE8); Diacylglycerol O-acyltransferase 1 (DGAT1, Q8MK44); 1-acyl-sn-glycerol-3-phosphate acyltransferase alpha (AGPAT1, Q95JH2)

Metabolites:
Adrenoyl-CoA; Coenzyme A; DG(22:4(7Z,10Z,13Z,16Z)/24:1(15Z)/0:0); Dihydroxyacetone phosphate; Glycerol 3-phosphate; Hydrogen Ion; LPA(22:4(7Z,10Z,13Z,16Z)/0:0); NAD; NADH; Nervonoyl-CoA; PA(22:4(7Z,10Z,13Z,16Z)/24:1(15Z)); Phosphate; TG(22:4(7Z,10Z,13Z,16Z)/24:1(15Z)/24:1(15Z)); Water

Steps:
1. NADH + Dihydroxyacetone phosphate + Hydrogen Ion => NAD + Glycerol 3-phosphate; catalysed by Glycerol-3-phosphate dehydrogenase [NAD(+)], cytoplasmic (GPD1)
2. Glycerol 3-phosphate + Adrenoyl-CoA => Coenzyme A + LPA(22:4(7Z,10Z,13Z,16Z)/0:0); catalysed by Dihydroxyacetone phosphate acyltransferase (GNPAT)
3. Transport: LPA(22:4(7Z,10Z,13Z,16Z)/0:0) [Mitochondrial Outer Membrane] => LPA(22:4(7Z,10Z,13Z,16Z)/0:0) [Endoplasmic Reticulum Membrane]
4. Nervonoyl-CoA + LPA(22:4(7Z,10Z,13Z,16Z)/0:0) => Coenzyme A + PA(22:4(7Z,10Z,13Z,16Z)/24:1(15Z)); catalysed by 1-acyl-sn-glycerol-3-phosphate acyltransferase alpha (AGPAT1)
5. PA(22:4(7Z,10Z,13Z,16Z)/24:1(15Z)) + Water => DG(22:4(7Z,10Z,13Z,16Z)/24:1(15Z)/0:0) + Phosphate; catalysed by Lipin 1 (LPIN1)
6. Nervonoyl-CoA + DG(22:4(7Z,10Z,13Z,16Z)/24:1(15Z)/0:0) => Coenzyme A + TG(22:4(7Z,10Z,13Z,16Z)/24:1(15Z)/24:1(15Z)); catalysed by Diacylglycerol O-acyltransferase 1 (DGAT1)

Linked pathways:
Glycolysis via Dihydroxyacetone phosphate